2-Oxocarboxylic acid metabolism - Caenorhabditis remanei (nematode)
KEGG pathway crq01210
Organism: Caenorhabditis remanei (nematode) (Eukaryotes > Animals > other Ecdysozoa > Nematodes)
Derived from the reference map by orthology, which does not show that the pathway is active here.
Class: Pathway map

2-Oxocarboxylic acids, also called 2-oxo acids and alpha-keto acids, are the most elementary set of metabolites that includes pyruvate (2-oxopropanoate), 2-oxobutanoate, oxaloacetate (2-oxosuccinate) and 2-oxoglutarate. This diagram illustrates the architecture of chain extension and modification reaction modules for 2-oxocarboxylic acids. The chain extension module RM001 is a tricarboxylic pathway where acetyl-CoA derived carbon is used to extend the chain length by one. The chain modification modules RM002 (including RM032) and RM033, together with a reductive amination step (RC00006 or RC00036), generate basic and branched-chain amino acids, respectively. The modification module RM030 is used in the biosynthesis of glucosinolates, a class of plant secondary metabolites, for conversion to oxime followed by addition of thio-glucose moiety. Furthermore, the chain extension from 2-oxoadipate to 2-oxosuberate is followed by coenzyme B biosynthesis in methonogenic archaea.

Citrate cycle, first carbon oxidation, oxaloacetate => 2-oxoglutarate (module M00010, complete in this genome):
Step 1: Oxaloacetate + Acetyl-CoA => Citrate. Citrate + CoA <=> Acetyl-CoA + H2O + Oxaloacetate (R00351, EC 2.3.3.1). Catalysed by citrate synthase: GCK72_009615.
Step 2: Citrate => Isocitrate. Citrate <=> cis-Aconitate + H2O (R01325, EC 4.2.1.3). Catalysed by aconitate hydratase: GCK72_008206, GCK72_023778. Then: Isocitrate <=> cis-Aconitate + H2O (R01900, EC 4.2.1.3). Catalysed by aconitate hydratase: GCK72_008206, GCK72_023778. Alternatively: Citrate <=> Isocitrate (R01324, EC 4.2.1.3). Catalysed by aconitate hydratase: GCK72_008206, GCK72_023778.
Step 3: Isocitrate => 2-Oxoglutarate. Isocitrate + NADP+ <=> Oxalosuccinate + NADPH + H+ (R01899, EC 1.1.1.42). Catalysed by isocitrate dehydrogenase: GCK72_013429, GCK72_023743. Then: Oxalosuccinate <=> 2-Oxoglutarate + CO2 (R00268, EC 1.1.1.42). Catalysed by isocitrate dehydrogenase: GCK72_013429, GCK72_023743. Alternatively: Isocitrate + NADP+ <=> 2-Oxoglutarate + CO2 + NADPH + H+ (R00267, EC 1.1.1.42). Catalysed by isocitrate dehydrogenase: GCK72_013429, GCK72_023743. Alternatively: Isocitrate + NAD+ <=> 2-Oxoglutarate + CO2 + NADH + H+ (R00709, EC 1.1.1.41). Catalysed by isocitrate dehydrogenase (NAD+): GCK72_002630, GCK72_002911, GCK72_010077, GCK72_022586.

Further reactions:
- 3-Methyl-2-oxobutanoic acid <=> L-Valine. L-Valine + 2-Oxoglutarate <=> 3-Methyl-2-oxobutanoic acid + L-Glutamate (R01214, EC 2.6.1.42). Catalysed by branched-chain amino acid aminotransferase: GCK72_021932, GCK72_024931.
- (S)-3-Methyl-2-oxopentanoic acid <=> L-Isoleucine. L-Isoleucine + 2-Oxoglutarate <=> (S)-3-Methyl-2-oxopentanoic acid + L-Glutamate (R02199, EC 2.6.1.42). Catalysed by branched-chain amino acid aminotransferase: GCK72_021932, GCK72_024931.
- N-Acetylornithine => L-Ornithine. N-Acetylornithine + H2O <=> Acetate + L-Ornithine (R00669, EC 3.5.1.14). Catalysed by aminoacylase: GCK72_013418, GCK72_014832.
- 2-Oxoglutarate <=> L-Glutamate. L-Alanine + 2-Oxoglutarate <=> Pyruvate + L-Glutamate (R00258, EC 2.6.1.2). Catalysed by alanine transaminase: GCK72_001062.
- Links 2-Oxoglutarate + L-Phenylalanine and L-Glutamate + Phenylpyruvate. L-Phenylalanine + 2-Oxoglutarate <=> Phenylpyruvate + L-Glutamate (R00694, EC 2.6.1.1). Catalysed by aspartate aminotransferase, cytoplasmic: GCK72_023217, GCK72_023218; aspartate aminotransferase, mitochondrial: GCK72_001214, GCK72_024544.
- Links 2-Oxoglutarate + L-Tyrosine and L-Glutamate + 3-(4-Hydroxyphenyl)pyruvate. L-Tyrosine + 2-Oxoglutarate <=> 3-(4-Hydroxyphenyl)pyruvate + L-Glutamate (R00734, EC 2.6.1.1). Catalysed by aspartate aminotransferase, cytoplasmic: GCK72_023217, GCK72_023218; aspartate aminotransferase, mitochondrial: GCK72_001214, GCK72_024544.
- 2-Oxoglutarate => Succinyl-CoA. 2-Oxoglutarate + CoA + NAD+ <=> Succinyl-CoA + CO2 + NADH + H+ (R08549, EC 1.2.1.105). Catalysed by 2-oxoglutarate dehydrogenase E1 component: GCK72_014583; dihydrolipoyl dehydrogenase: GCK72_012970; 2-oxoglutarate dehydrogenase E2 component (dihydrolipoamide succinyltransferase): GCK72_017981.
- 2-Oxoadipate => Glutaryl-CoA. 2-Oxoadipate + CoA + NAD+ <=> Glutaryl-CoA + CO2 + NADH + H+ (R01933, EC 1.2.1.-). Catalysed by dihydrolipoyl dehydrogenase: GCK72_012970; 2-oxoglutarate dehydrogenase E2 component (dihydrolipoamide succinyltransferase): GCK72_017981; 2-oxoadipate dehydrogenase E1 component: GCK72_018219.
- Pyruvate => Acetyl-CoA. Pyruvate + CoA + NAD+ <=> Acetyl-CoA + CO2 + NADH + H+ (R00209, EC 1.2.1.104). Catalysed by pyruvate dehydrogenase E1 component subunit alpha: GCK72_005114; pyruvate dehydrogenase E1 component subunit beta: GCK72_015928; dihydrolipoyl dehydrogenase: GCK72_012970; pyruvate dehydrogenase E2 component (dihydrolipoyllysine-residue acetyltransferase): GCK72_011999, GCK72_017506.
- 3-Methyl-2-oxobutanoic acid => 2-Methylpropanoyl-CoA. 3-Methyl-2-oxobutanoic acid + CoA + NAD+ <=> 2-Methylpropanoyl-CoA + CO2 + NADH + H+ (R01210, EC 1.2.1.25). Catalysed by 2-oxoisovalerate dehydrogenase E1 component subunit alpha: GCK72_010954; 2-oxoisovalerate dehydrogenase E1 component subunit beta: GCK72_000025; dihydrolipoyl dehydrogenase: GCK72_012970; 2-oxoisovalerate dehydrogenase E2 component (dihydrolipoyl transacylase): GCK72_005676.
- 2-Oxobutanoate <=> (S)-2-Aminobutanoate. (S)-2-Aminobutanoate + 2-Oxoglutarate <=> 2-Oxobutanoate + L-Glutamate (R10991, EC 2.6.1.42). Catalysed by branched-chain amino acid aminotransferase: GCK72_021932, GCK72_024931.
- 2-Oxobutanoate <=> (S)-2-Aminobutanoate. L-Alanine + 2-Oxobutanoate <=> Pyruvate + (S)-2-Aminobutanoate (R10992, EC 2.6.1.44). Catalysed by alanine-glyoxylate transaminase / (R)-3-amino-2-methylpropionate-pyruvate transaminase: GCK72_001964.
- (S)-3-Methyl-2-oxopentanoic acid => (S)-2-Methylbutanoyl-CoA. (S)-3-Methyl-2-oxopentanoic acid + CoA + NAD+ <=> (S)-2-Methylbutanoyl-CoA + CO2 + NADH + H+ (R03171, EC 1.2.1.25). Catalysed by 2-oxoisovalerate dehydrogenase E1 component subunit alpha: GCK72_010954; 2-oxoisovalerate dehydrogenase E1 component subunit beta: GCK72_000025; dihydrolipoyl dehydrogenase: GCK72_012970; 2-oxoisovalerate dehydrogenase E2 component (dihydrolipoyl transacylase): GCK72_005676.
- Oxaloacetate <=> L-Aspartate. L-Aspartate + 2-Oxoglutarate <=> Oxaloacetate + L-Glutamate (R00355, EC 2.6.1.1). Catalysed by aspartate aminotransferase, cytoplasmic: GCK72_023217, GCK72_023218; aspartate aminotransferase, mitochondrial: GCK72_001214, GCK72_024544.
- 4-Methyl-2-oxopentanoate <=> L-Leucine. L-Leucine + 2-Oxoglutarate <=> 4-Methyl-2-oxopentanoate + L-Glutamate (R01090, EC 2.6.1.42). Catalysed by branched-chain amino acid aminotransferase: GCK72_021932, GCK72_024931.
- 4-Methyl-2-oxopentanoate => 3-Methylbutanoyl-CoA. 4-Methyl-2-oxopentanoate + CoA + NAD+ <=> 3-Methylbutanoyl-CoA + CO2 + NADH + H+ (R01651, EC 1.2.1.25). Catalysed by 2-oxoisovalerate dehydrogenase E1 component subunit alpha: GCK72_010954; 2-oxoisovalerate dehydrogenase E1 component subunit beta: GCK72_000025; dihydrolipoyl dehydrogenase: GCK72_012970; 2-oxoisovalerate dehydrogenase E2 component (dihydrolipoyl transacylase): GCK72_005676.
- L-Alanine <=> Pyruvate. L-Alanine + Glyoxylate <=> Pyruvate + Glycine (R00369, EC 2.6.1.44). Catalysed by alanine-glyoxylate transaminase / (R)-3-amino-2-methylpropionate-pyruvate transaminase: GCK72_001964; alanine-glyoxylate transaminase / serine-glyoxylate transaminase / serine-pyruvate transaminase: GCK72_005615.
- Links 2-Oxo-5-methylthiopentanoic acid and Homomethionine. 2-Oxo-5-methylthiopentanoic acid + L-Amino acid <=> Homomethionine + 2-Oxo acid (R08622, EC 2.6.1.-). Catalysed by branched-chain amino acid aminotransferase: GCK72_021932, GCK72_024931.
- Links 2-Oxo-6-methylthiohexanoic acid and Dihomomethionine. 2-Oxo-6-methylthiohexanoic acid + L-Amino acid <=> Dihomomethionine + 2-Oxo acid (R08626, EC 2.6.1.-). Catalysed by branched-chain amino acid aminotransferase: GCK72_021932, GCK72_024931.

Modules complete in this genome:
- Citrate cycle, first carbon oxidation, oxaloacetate => 2-oxoglutarate (M00010)
- Citrate cycle, second carbon oxidation, 2-oxoglutarate => oxaloacetate (M00011)
- Pyruvate oxidation, pyruvate => acetyl-CoA (M00307)

Related pathways:
- Citrate cycle (TCA cycle); Arginine biosynthesis; Alanine, aspartate and glutamate metabolism; Glycine, serine and threonine metabolism; Cysteine and methionine metabolism; Valine, leucine and isoleucine biosynthesis; Lysine degradation; Pyruvate metabolism; Propanoate metabolism
